AGORA2 Klebsiella pneumoniae UHKPC23: CoA synthesis
Organism: Klebsiella pneumoniae UHKPC23
13 reactions and 12 genes.
Reactions are grouped by the subsystem they have in other AGORA2 strains.

1. ATP:Pantothenate 4-Phosphotransferase (r0578), EC 2.7.1.33
   ATP + pantetheine <=> ADP + proton + Pantetheine 4-phosphate  (cytoplasm)
   Genes: 1284788.3.4013_7.peg

2. Phosphopantetheine Adenylyltransferase (Ec 2.7.7.3) (PTPAT)
   ATP + proton + Pantetheine 4-phosphate => Dephospho-CoA + Diphosphate  (cytoplasm)
   Genes: 1284788.3.3639_15.peg

3. Dephospho Coenzyme A Kinase (DPCOAK), EC 2.7.1.24
   ATP + Dephospho-CoA => ADP + Coenzyme A + proton  (cytoplasm)
   Genes: 1284788.3.149_12.peg

4. 2 dehydropantoate formaldehyde lyase 3 methyl 2 oxobutanoate forming (2DHPL)
   2-Dehydropantoate <=> 3-methyl-2-oxobutanoate + formaldehyde  (cytoplasm)
   Genes: HK30_RS24375

5. 3-methyl-2-oxobutanoate hydroxymethyltransferase (MOHMT), EC 2.1.2.11
   3-methyl-2-oxobutanoate + Water + 5,10-Methylenetetrahydrofolate => 2-Dehydropantoate + 5,6,7,8-Tetrahydrofolate  (cytoplasm)
   Genes: 1284788.3.985.peg

6. 2-dehydropantoate 2-reductase (DPR), EC 1.1.1.169
   2-Dehydropantoate + proton + Nicotinamide adenine dinucleotide phosphate - reduced => Nicotinamide adenine dinucleotide phosphate + (R)-Pantoate  (cytoplasm)
   Genes: 1284788.3.374.peg or 1284788.3.4508.peg

7. pantothenate synthase (PANTS), EC 6.3.2.1
   beta-alanine + ATP + (R)-Pantoate => AMP + proton + (R)-Pantothenate + Diphosphate  (cytoplasm)
   Genes: 1284788.3.986.peg

8. Pantothenate Kinase (PNTK), EC 2.7.1.33
   ATP + (R)-Pantothenate => D-4-Phosphopantothenate + ADP + proton  (cytoplasm)
   Genes: 1284788.3.4013_7.peg

9. Phosphopantothenate-Cysteine Ligase (PPNCL3), EC 6.3.2.-, 6.3.2.5
   D-4-Phosphopantothenate + ATP + L-cysteine => N-((R)-4-Phosphopantothenoyl)-L-cysteine + AMP + proton + Diphosphate  (cytoplasm)
   Genes: HK30_RS08565

10. Phosphopantothenoylcysteine Decarboxylase (PPCDC), EC 4.1.1.36
   N-((R)-4-Phosphopantothenoyl)-L-cysteine + proton => Carbon dioxide + Pantetheine 4-phosphate  (cytoplasm)
   Genes: 1284788.3.3634.peg

11. (R)-4-Phosphopantothenate:L-Cysteine Ligase Ec:6.3.2.5 (r0671)
   D-4-Phosphopantothenate + CTP + L-cysteine => N-((R)-4-Phosphopantothenoyl)-L-cysteine + CMP + proton + Diphosphate  (cytoplasm)
   Genes: 1284788.3.3634.peg

12. acyl-carrier protein synthase (ACPS1), EC 2.7.8.7
   apoprotein + Coenzyme A => acyl carrier protein + proton + adenosine 3,5-bismonophosphate(4-)  (cytoplasm)
   Genes: HK30_RS03150

13. [acyl-carrier-protein] phosphodiesterase (ACPpds), EC 3.1.4.14
   acyl carrier protein + Water => apoprotein + proton + Pantetheine 4-phosphate  (cytoplasm)
   Genes: HK30_RS04090

Genes: HK30_RS24375, HK30_RS03150, HK30_RS04090, 1284788.3.149_12.peg, 1284788.3.374.peg, 1284788.3.4508.peg, 1284788.3.985.peg, 1284788.3.986.peg, 1284788.3.4013_7.peg, 1284788.3.3634.peg, HK30_RS08565, 1284788.3.3639_15.peg